2-Oxocarboxylic acid metabolism - Priestia aryabhattai
KEGG pathway parh01210
Organism: Priestia aryabhattai (Prokaryotes > Bacteria > Bacilli > Priestia)
Genes are placed on KEGG's reference pathway by orthology. The organism may not use every step.
Only part of this genome's gene assignments is listed here.
Class: Pathway map

2-Oxocarboxylic acids, also called 2-oxo acids and alpha-keto acids, are the most elementary set of metabolites that includes pyruvate (2-oxopropanoate), 2-oxobutanoate, oxaloacetate (2-oxosuccinate) and 2-oxoglutarate. This diagram illustrates the architecture of chain extension and modification reaction modules for 2-oxocarboxylic acids. The chain extension module RM001 is a tricarboxylic pathway where acetyl-CoA derived carbon is used to extend the chain length by one. The chain modification modules RM002 (including RM032) and RM033, together with a reductive amination step (RC00006 or RC00036), generate basic and branched-chain amino acids, respectively. The modification module RM030 is used in the biosynthesis of glucosinolates, a class of plant secondary metabolites, for conversion to oxime followed by addition of thio-glucose moiety. Furthermore, the chain extension from 2-oxoadipate to 2-oxosuberate is followed by coenzyme B biosynthesis in methonogenic archaea.

Valine/isoleucine biosynthesis, pyruvate => valine / 2-oxobutanoate => isoleucine (module M00019, complete in this genome):
Step 1: Pyruvate => (S)-2-Acetolactate. (S)-2-Acetolactate + CO2 <=> 2 Pyruvate (R00226, EC 2.2.1.6). Catalysed by acetolactate synthase I/II/III large subunit: I5S86_04700, I5S86_06215, I5S86_06925, I5S86_11335; acetolactate synthase I/III small subunit: ilvN (I5S86_04705).
Step 2: (S)-2-Acetolactate <=> 3-Hydroxy-3-methyl-2-oxobutanoic acid (R05071, EC 1.1.1.86). Catalysed by ketol-acid reductoisomerase: ilvC (I5S86_04710).
Step 3: 3-Hydroxy-3-methyl-2-oxobutanoic acid => (R)-2,3-Dihydroxy-3-methylbutanoate. (R)-2,3-Dihydroxy-3-methylbutanoate + NADP+ <=> 3-Hydroxy-3-methyl-2-oxobutanoic acid + NADPH + H+ (R04440, EC 1.1.1.86). Catalysed by ketol-acid reductoisomerase: ilvC.
* Alternative to steps 2-3: (S)-2-Acetolactate => (R)-2,3-Dihydroxy-3-methylbutanoate. (R)-2,3-Dihydroxy-3-methylbutanoate + NADP+ <=> (S)-2-Acetolactate + NADPH + H+ (R04439, EC 1.1.1.86). Catalysed by ketol-acid reductoisomerase: ilvC.
Step 4: (R)-2,3-Dihydroxy-3-methylbutanoate => 3-Methyl-2-oxobutanoic acid. (R)-2,3-Dihydroxy-3-methylbutanoate <=> 3-Methyl-2-oxobutanoic acid + H2O (R04441, EC 4.2.1.9). Catalysed by dihydroxy-acid dehydratase: ilvD (I5S86_02570).
Step 5: 3-Methyl-2-oxobutanoic acid <=> L-Valine. Reaction R01214.
Step 6: New starting compound: 2-Oxobutanoate => (S)-2-Aceto-2-hydroxybutanoate. Pyruvate + 2-Oxobutanoate <=> (S)-2-Aceto-2-hydroxybutanoate + CO2 (R08648, EC 2.2.1.6). Catalysed by acetolactate synthase I/II/III large subunit: I5S86_04700, I5S86_06215, I5S86_06925, I5S86_11335; acetolactate synthase I/III small subunit: ilvN.
Step 7: (S)-2-Aceto-2-hydroxybutanoate <=> (R)-3-Hydroxy-3-methyl-2-oxopentanoate (R05069, EC 1.1.1.86). Catalysed by ketol-acid reductoisomerase: ilvC.
Step 8: (R)-3-Hydroxy-3-methyl-2-oxopentanoate => (R)-2,3-Dihydroxy-3-methylpentanoate. (R)-2,3-Dihydroxy-3-methylpentanoate + NADP+ <=> (R)-3-Hydroxy-3-methyl-2-oxopentanoate + NADPH + H+ (R05068, EC 1.1.1.86). Catalysed by ketol-acid reductoisomerase: ilvC.
Step 9: (R)-2,3-Dihydroxy-3-methylpentanoate => (S)-3-Methyl-2-oxopentanoic acid. (R)-2,3-Dihydroxy-3-methylpentanoate <=> (S)-3-Methyl-2-oxopentanoic acid + H2O (R05070, EC 4.2.1.9). Catalysed by dihydroxy-acid dehydratase: ilvD.
Step 10: (S)-3-Methyl-2-oxopentanoic acid <=> L-Isoleucine. Reaction R02199.

Citrate cycle, first carbon oxidation, oxaloacetate => 2-oxoglutarate (module M00010, complete in this genome):
Step 1: Oxaloacetate + Acetyl-CoA => Citrate. Citrate + CoA <=> Acetyl-CoA + H2O + Oxaloacetate (R00351, EC 2.3.3.1, 2.3.3.5). Catalysed by citrate synthase: gltA (I5S86_20420); 2-methylcitrate synthase: prpC (I5S86_09780).
Step 2: Citrate => Isocitrate. Citrate <=> cis-Aconitate + H2O (R01325, EC 4.2.1.3). Catalysed by aconitate hydratase: acnA (I5S86_09065); aconitate hydratase 2 / 2-methylisocitrate dehydratase: acnB (I5S86_09800). Then: Isocitrate <=> cis-Aconitate + H2O (R01900, EC 4.2.1.3). Catalysed by aconitate hydratase: acnA; aconitate hydratase 2 / 2-methylisocitrate dehydratase: acnB. Alternatively: Citrate <=> Isocitrate (R01324, EC 4.2.1.3). Catalysed by aconitate hydratase: acnA; aconitate hydratase 2 / 2-methylisocitrate dehydratase: acnB.
Step 3: Isocitrate => 2-Oxoglutarate. Isocitrate + NADP+ <=> Oxalosuccinate + NADPH + H+ (R01899, EC 1.1.1.42). Catalysed by isocitrate dehydrogenase: icd (I5S86_19875), I5S86_19880. Then: Oxalosuccinate <=> 2-Oxoglutarate + CO2 (R00268, EC 1.1.1.42). Catalysed by isocitrate dehydrogenase: icd, I5S86_19880. Alternatively: Isocitrate + NADP+ <=> 2-Oxoglutarate + CO2 + NADPH + H+ (R00267, EC 1.1.1.42). Catalysed by isocitrate dehydrogenase: icd, I5S86_19880.

Ornithine biosynthesis, glutamate => ornithine (module M00028, complete in this genome):
Step 1: L-Glutamate => N-Acetyl-L-glutamate. Acetyl-CoA + L-Glutamate <=> CoA + N-Acetyl-L-glutamate (R00259, EC 2.3.1.1). Catalysed by glutamate N-acetyltransferase / amino-acid N-acetyltransferase: argJ (I5S86_05815); amino-acid N-acetyltransferase: argA (I5S86_02295).
Step 2: N-Acetyl-L-glutamate => N-Acetyl-L-glutamate 5-phosphate. ATP + N-Acetyl-L-glutamate <=> ADP + N-Acetyl-L-glutamate 5-phosphate (R02649, EC 2.7.2.8). Catalysed by acetylglutamate kinase: argB (I5S86_01625).
Step 3: N-Acetyl-L-glutamate 5-phosphate => N-Acetyl-L-glutamate 5-semialdehyde. Reaction R03443.
Step 4: N-Acetyl-L-glutamate 5-semialdehyde => N-Acetylornithine. N-Acetylornithine + 2-Oxoglutarate <=> N-Acetyl-L-glutamate 5-semialdehyde + L-Glutamate (R02283, EC 2.6.1.11). Catalysed by acetylornithine/N-succinyldiaminopimelate aminotransferase: I5S86_26975.
Step 5: N-Acetylornithine => L-Ornithine. N-Acetylornithine + H2O <=> Acetate + L-Ornithine (R00669, EC 3.5.1.16). Catalysed by acetylornithine deacetylase: argE (I5S86_02290), argE (I5S86_16285). Alternatively: N-Acetylornithine + L-Glutamate <=> L-Ornithine + N-Acetyl-L-glutamate (R02282, EC 2.3.1.35). Catalysed by glutamate N-acetyltransferase / amino-acid N-acetyltransferase: argJ.

Leucine biosynthesis, 2-oxoisovalerate => 2-oxoisocaproate (module M00432, complete in this genome):
Step 1: 3-Methyl-2-oxobutanoic acid + Acetyl-CoA => alpha-Isopropylmalate. alpha-Isopropylmalate + CoA <=> Acetyl-CoA + 3-Methyl-2-oxobutanoic acid + H2O (R01213, EC 2.3.3.13). Catalysed by 2-isopropylmalate synthase: leuA (I5S86_23660).
Step 2: alpha-Isopropylmalate => (2R,3S)-3-Isopropylmalate. alpha-Isopropylmalate <=> 2-Isopropylmaleate + H2O (R03968, EC 4.2.1.33). Catalysed by 3-isopropylmalate/(R)-2-methylmalate dehydratase large subunit: leuC (I5S86_00570), leuC (I5S86_08625); 3-isopropylmalate/(R)-2-methylmalate dehydratase small subunit: leuD (I5S86_00565), leuD (I5S86_08630). Then: (2R,3S)-3-Isopropylmalate <=> 2-Isopropylmaleate + H2O (R04001, EC 4.2.1.33). Catalysed by 3-isopropylmalate/(R)-2-methylmalate dehydratase large subunit: leuC; 3-isopropylmalate/(R)-2-methylmalate dehydratase small subunit: leuD.
Step 3: (2R,3S)-3-Isopropylmalate => 4-Methyl-2-oxopentanoate. (2R,3S)-3-Isopropylmalate + NAD+ <=> (2S)-2-Isopropyl-3-oxosuccinate + NADH + H+ (R04426, EC 1.1.1.85). Catalysed by 3-isopropylmalate dehydrogenase: leuB (I5S86_08640). Then: 4-Methyl-2-oxopentanoate + CO2 <=> (2S)-2-Isopropyl-3-oxosuccinate (R01652). Non-enzymatic.

Isoleucine biosynthesis, pyruvate => 2-oxobutanoate (module M00535, partly present):
Step 1: Pyruvate => (R)-2-Methylmalate. Reaction R07399.
Step 2: (R)-2-Methylmalate => 2-Methylmaleate. (R)-2-Methylmalate <=> 2-Methylmaleate + H2O (R03896, EC 4.2.1.35). Catalysed by 3-isopropylmalate/(R)-2-methylmalate dehydratase large subunit: leuC; 3-isopropylmalate/(R)-2-methylmalate dehydratase small subunit: leuD.
Step 3: 2-Methylmaleate => D-erythro-3-Methylmalate. 2-Methylmaleate + H2O <=> D-erythro-3-Methylmalate (R03898, EC 4.2.1.35). Catalysed by 3-isopropylmalate/(R)-2-methylmalate dehydratase large subunit: leuC; 3-isopropylmalate/(R)-2-methylmalate dehydratase small subunit: leuD.
Step 4: D-erythro-3-Methylmalate => 2-Oxobutanoate. 2-Oxobutanoate + CO2 + NADH + H+ <=> D-erythro-3-Methylmalate + NAD+ (R00994, EC 1.1.1.85). Catalysed by 3-isopropylmalate dehydrogenase: leuB.

Further reactions:
* 4-Phospho-L-aspartate => L-Aspartate 4-semialdehyde. L-Aspartate 4-semialdehyde + Orthophosphate + NADP+ <=> 4-Phospho-L-aspartate + NADPH + H+ (R02291, EC 1.2.1.11). Catalysed by aspartate-semialdehyde dehydrogenase: asd (I5S86_08645).
* 2-Oxoglutarate <=> L-Glutamate. L-Alanine + 2-Oxoglutarate <=> Pyruvate + L-Glutamate (R00258, EC 2.6.1.2). Catalysed by alanine-synthesizing transaminase: I5S86_08230.
* 2-Oxoglutarate => Succinyl-CoA. 2-Oxoglutarate + CoA + NAD+ <=> Succinyl-CoA + CO2 + NADH + H+ (R08549, EC 1.2.1.105). Catalysed by 2-oxoglutarate dehydrogenase E1 component: I5S86_20395; dihydrolipoyl dehydrogenase: lpdA (I5S86_00470), lpdA (I5S86_20385), lpdA (I5S86_21445); 2-oxoglutarate dehydrogenase E2 component (dihydrolipoamide succinyltransferase): odhB (I5S86_20390).
* 2-Oxoadipate => Glutaryl-CoA. 2-Oxoadipate + CoA + NAD+ <=> Glutaryl-CoA + CO2 + NADH + H+ (R01933, EC 1.2.1.-). Catalysed by dihydrolipoyl dehydrogenase: lpdA; 2-oxoglutarate dehydrogenase E2 component (dihydrolipoamide succinyltransferase): odhB.
* Pyruvate => Acetyl-CoA. Pyruvate + CoA + NAD+ <=> Acetyl-CoA + CO2 + NADH + H+ (R00209, EC 1.2.1.104). Catalysed by pyruvate dehydrogenase E1 component: aceE (I5S86_27145); dihydrolipoyl dehydrogenase: lpdA; pyruvate dehydrogenase E2 component (dihydrolipoyllysine-residue acetyltransferase): aceF (I5S86_27150).
* 3-Methyl-2-oxobutanoic acid => 2-Methylpropanoyl-CoA. 3-Methyl-2-oxobutanoic acid + CoA + NAD+ <=> 2-Methylpropanoyl-CoA + CO2 + NADH + H+ (R01210, EC 1.2.1.25). Catalysed by dihydrolipoyl dehydrogenase: lpdA; 2-oxoisovalerate dehydrogenase E2 component (dihydrolipoyl transacylase): I5S86_21440.
* (S)-3-Methyl-2-oxopentanoic acid => (S)-2-Methylbutanoyl-CoA. (S)-3-Methyl-2-oxopentanoic acid + CoA + NAD+ <=> (S)-2-Methylbutanoyl-CoA + CO2 + NADH + H+ (R03171, EC 1.2.1.25). Catalysed by dihydrolipoyl dehydrogenase: lpdA; 2-oxoisovalerate dehydrogenase E2 component (dihydrolipoyl transacylase): I5S86_21440.
* alpha-Isopropylmalate => (2R,3S)-3-Isopropylmalate. (2R,3S)-3-Isopropylmalate <=> alpha-Isopropylmalate (R10170, EC 4.2.1.33). Catalysed by 3-isopropylmalate/(R)-2-methylmalate dehydratase large subunit: leuC; 3-isopropylmalate/(R)-2-methylmalate dehydratase small subunit: leuD.
* (2R,3S)-3-Isopropylmalate => 4-Methyl-2-oxopentanoate. (2R,3S)-3-Isopropylmalate + NAD+ <=> 4-Methyl-2-oxopentanoate + CO2 + NADH + H+ (R10052, EC 1.1.1.85). Catalysed by 3-isopropylmalate dehydrogenase: leuB.
* 4-Methyl-2-oxopentanoate => 3-Methylbutanoyl-CoA. 4-Methyl-2-oxopentanoate + CoA + NAD+ <=> 3-Methylbutanoyl-CoA + CO2 + NADH + H+ (R01651, EC 1.2.1.25). Catalysed by dihydrolipoyl dehydrogenase: lpdA; 2-oxoisovalerate dehydrogenase E2 component (dihydrolipoyl transacylase): I5S86_21440.
* 2-(2'-Methylthio)ethylmalic acid <=> 3-(2'-Methylthio)ethylmalic acid (R08620, EC 4.2.1.170). Catalysed by 3-isopropylmalate/(R)-2-methylmalate dehydratase large subunit: leuC.
* 2-(3'-Methylthio)propylmalic acid <=> 3-(3'-Methylthio)propylmalic acid (R08624, EC 4.2.1.170). Catalysed by 3-isopropylmalate/(R)-2-methylmalate dehydratase large subunit: leuC.
* 2-(4'-Methylthio)butylmalic acid <=> 3-(4'-Methylthio)butylmalic acid (R08628, EC 4.2.1.170). Catalysed by 3-isopropylmalate/(R)-2-methylmalate dehydratase large subunit: leuC.
* 2-(5'-Methylthio)pentylmalic acid <=> 3-(5'-Methylthio)pentylmalic acid (R08634, EC 4.2.1.170). Catalysed by 3-isopropylmalate/(R)-2-methylmalate dehydratase large subunit: leuC.
* 2-(6'-Methylthio)hexylmalic acid <=> 3-(6'-Methylthio)hexylmalic acid (R08641, EC 4.2.1.170). Catalysed by 3-isopropylmalate/(R)-2-methylmalate dehydratase large subunit: leuC.
* 2-(7'-Methylthio)heptylmalic acid <=> 3-(7'-Methylthio)heptylmalic acid (R08645, EC 4.2.1.170). Catalysed by 3-isopropylmalate/(R)-2-methylmalate dehydratase large subunit: leuC.

Modules complete in this genome:
* Valine/isoleucine biosynthesis, pyruvate => valine / 2-oxobutanoate => isoleucine (M00019)
* Ornithine biosynthesis, glutamate => ornithine (M00028)
* Citrate cycle, first carbon oxidation, oxaloacetate => 2-oxoglutarate (M00010)
* Citrate cycle, second carbon oxidation, 2-oxoglutarate => oxaloacetate (M00011)
* Leucine biosynthesis, 2-oxoisovalerate => 2-oxoisocaproate (M00432)
* Pyruvate oxidation, pyruvate => acetyl-CoA (M00307)

Related pathways:
* Citrate cycle (TCA cycle); Arginine biosynthesis; Alanine, aspartate and glutamate metabolism; Glycine, serine and threonine metabolism; Cysteine and methionine metabolism; Valine, leucine and isoleucine biosynthesis; Lysine biosynthesis; Lysine degradation; Pyruvate metabolism; Propanoate metabolism; Methane metabolism
